One subsystem of EMBL GEMs Acidipropionibacterium jensenii DSM 20535, a genome-scale metabolic model of Acidipropionibacterium jensenii DSM 20535: 4 reactions and 4 genes.
The model file names no subsystems; reactions are grouped by the subsystem or pathway that their identifiers have in BiGG, VMH, KEGG or MetaCyc, so a group may be only a fragment of its pathway.

- AMP + Inorganic triphosphate ⇌ ADP + Diphosphate in the cytosol. Adenylate kinase (Inorganic triphosphate) (EC 2.7.4.3), encoded by WP_028702592.1.
- CMP + H+ + H2O → Ammonium + UMP in the cytosol. CMP deaminase (EC 3.5.4.12), encoded by FEZ32_RS07585.
- ATP + Ammonium + UTP → ADP + CTP + 2 H+ + Phosphate in the cytosol. CTP synthase  NH3 (EC 6.3.4.2), encoded by WP_028703534.1.
- H+ + H2O + 5-Methylcytosine ⇌ Ammonium + Thymine in the cytosol. 5-Methylcytosine aminohydrolase (EC 3.5.4.1), encoded by WP_036980363.1.

Subsystem: Nucleotide Metabolism